bin_101 (hariszaf/microbetag), a genome-scale metabolic model of an organism or community that the file does not name: subsystems with one or two reactions
The model file names no subsystems; reactions are grouped by the subsystem or pathway that their identifiers have in BiGG, VMH, KEGG or MetaCyc, so a group may be only a fragment of its pathway.

1 2 Propanediol Catabolism
- (R)-Propane-1,2-diol → H2O + Propanal in the cytosol. R Propane 1 2 diol dehydratase, no gene assigned.
- CoA + NAD+ + Propanal → H+ + NADH + Propanoyl-CoA in the cytosol. Methylmalonate-semialdehyde dehydrogenase (propanol) (EC 1.2.1.87), encoded by bin_101_peg_1489.

Pantothenate and CoA biosynthesis
- 2-Dehydropantoate ⇌ 3-Methyl-2-oxobutanoate + Formaldehyde in the cytosol. 2-dehydropantoate formaldehyde-lyase (3-methyl-2-oxobutanoate-forming) (EC 2.1.2.11, 4.1.2.12), encoded by bin_101_peg_1569.

Alanine, aspartate and glutamate metabolism
- 2-Oxoglutarate + Beta-Alanine ⇌ L-Glutamate + Malonate semialdehyde in the cytosol. 3-Aminopropanoate 2-oxoglutarate aminotransferase, encoded by bin_101_peg_507.
- Pyruvate + L-Serine → L-Alanine + Hydroxypyruvate in the cytosol. Serine-pyruvate aminotransferase (EC 2.6.1.51), encoded by bin_101_peg_1537.

Aromatic Compounds Degradation, B Ketoadipate pathway
- 3-Oxoadipate + Succinyl-CoA → 3-Oxoadipyl-CoA + Succinate in the cytosol. 3-oxoadipate CoA-transferase (EC 2.8.3.6), no gene assigned.

Benzoate degradation
- CoA + 3-Oxoadipyl-CoA → Acetyl-CoA + Succinyl-CoA in the cytosol. 3-oxoadipyl-CoA thiolase (EC 2.3.1.16, 2.3.1.174), encoded by bin_101_peg_518.

Cofactor and Prosthetic Group Biosynthesis, Thiamine Metabolism
- 4-Hydroxy-benzyl alcohol + NAD+ ⇌ 4-Hydroxybenzaldehyde + H+ + NADH in the cytosol. 4 hydroxy benzyl alcohol dehydrogenase, no gene assigned.

Carbohydrate Metabolism
- Acetate + ATP → Acetyl adenylate + Diphosphate in the cytosol. Acetate CoA ligase AMP-forming, encoded by bin_101_peg_420.
- Acetyl adenylate + CoA ⇌ Acetyl-CoA + AMP in the cytosol. Acetyl adenylate CoA ligase AMP-forming, encoded by bin_101_peg_420.

PHB byosynthesis
- Acetoacetyl-CoA + H+ + NADPH ⇌ (R)-3-Hydroxybutyryl-CoA + NADP+ in the cytosol. Acetoacetyl CoA reductase (EC 1.1.1.36), no gene assigned.

Alternate Carbon, Butanediol Metabolism
- R Acetoin + CoA + NAD+ → Acetaldehyde + Acetyl-CoA + H+ + NADH in the cytosol. Acetoin dehydrogenase, encoded by bin_101_peg_1338.

IMP Biosynthesis
- 5-amino-1-(5-phospho-D-ribosyl)imidazole + CO2 ⇌ 5-amino-1-(5-phospho-D-ribosyl)imidazole-4-carboxylate + H+ in the cytosol. Phosphoribosylaminoimidazole carboxylase (EC 4.1.1.21), encoded by bin_101_peg_577.

Methylglyoxal Metabolism
- H+ + Methylglyoxal + NADPH → Acetol cytosol + NADP+ in the cytosol. Aldose reductase (methylglyoxal) (EC 1.1.1.-), no gene assigned.
- H+ + Methylglyoxal + NADH → D-Lactaldehyde + NAD+ in the cytosol. D-Lactaldehyde:NAD+ 1-oxidoreductase (EC 1.1.1.78, 1.1.1.79), encoded by bin_101_peg_1694.

Other Amino Acid Metabolism
- Acetamide + H2O → Acetate + Ammonium in the cytosol. Amidase (EC 3.5.1.4), encoded by bin_101_peg_301.

Cell Envelope Biosynthesis, Cellulose Metabolism
- Cellobiose + H2O → 2 D-Glucose in the periplasm. Beta glucosidase  periplasmic, no gene assigned.

Alternate Carbon and Nitrogen source, Nucleotide Metabolism
- 3-Ureidoisobutyrate + H2O + 2 H+ → L-3-Amino-isobutanoate + CO2 + Ammonium in the cytosol. Beta ureidopropionase, encoded by bin_101_peg_298.

Other function
- Choline + FAD → Betaine aldehyde + FADH2 in the cytosol. Choline dehydrogenase  FAD dependent (EC 1.1.99.1), encoded by bin_101_peg_757.

Transport, solvent extrusion
- ATP [cytosol] + Chloramphenicol [cytosol] + H2O [cytosol] → ADP [cytosol] + Chloramphenicol [extracellular space] + H+ [cytosol] + Phosphate [cytosol]. Chloramphenicol extrusion via ABC system, encoded by bin_101_peg_1535.
- ATP [cytosol] + H2O [cytosol] + Phenylethyl alcohol [cytosol] → ADP [cytosol] + H+ [cytosol] + Phenylethyl alcohol [extracellular space] + Phosphate [cytosol]. Phenylethanol extrusiont via ABC system, encoded by bin_101_peg_1535.

Glycerolipid metabolism
- ATP + Dihydroxyacetone → ADP + Dihydroxyacetone phosphate + H+ in the cytosol. Dihydroxyacetone kinase (EC 2.7.1.29), no gene assigned.

Lysine biosynthesis
- 2,3-Dihydrodipicolinate + H+ + NADH → NAD+ + 2,3,4,5-Tetrahydrodipicolinate in the cytosol. Dihydrodipicolinate reductase (NADH) reversible (EC 1.3.1.26), no gene assigned.

Riboflavin metabolism
- GTP + 3 H2O → 2 5 Diamino 6 hydroxy 4 5 phosphoribosylamino pyrimidine + Formate + 2 H+ + Diphosphate in the cytosol. GTP cyclohydrolase II, encoded by bin_101_peg_554.
- 2 5 Diamino 6 hydroxy 4 5 phosphoribosylamino pyrimidine + H2O + H+ → 5-Amino-6-(5'-phosphoribosylamino)uracil + Ammonium in the cytosol. Diaminohydroxyphosphoribosylaminopyrimidine deaminase, encoded by bin_101_peg_1094.

Alternate Carbon and Nitrogen source, D Amino acids Metabolism
- L-Cysteine ⇌ D-Cysteine in the cytosol. Cysteine racemase, no gene assigned.

Polyprenyl Metabolism
- Farnesyl diphosphate + 7 Isopentenyl diphosphate → All trans Decaprenyl diphosphate + 7 Diphosphate in the cytosol. Decaprenyl synthase (EC 2.5.1.91), encoded by bin_101_peg_1434.
- All trans Decaprenyl diphosphate + Isopentenyl diphosphate + H+ → Diphosphate + Undecaprenyl diphosphate in the cytosol. Undecaprenyl-diphosphate synthase, encoded by bin_101_peg_1434.

Energy Metabolism
- FADH2 + Menaquinone 8 → FAD + Menaquinol 8 in the cytosol. Menaquinone:FAD oxidoreductase, encoded by bin_101_peg_1811 or (bin_101_peg_1282 and bin_101_peg_1811).
- Hydrogen [cytosol] + 2 H+ [cytosol] + Menaquinone 8 [cytosol] → 2 H+ [extracellular space] + Menaquinol 8 [cytosol]. Hydrogenase (menaquinone8: 2 protons), encoded by bin_101_peg_1549.

Formaldehyde Metabolism
- 2 Formaldehyde + H2O → Formate + H+ + Methanol in the cytosol. Formaldehyde dismutase, no gene assigned.

Cholesterol metabolism
- Farnesyl diphosphate + Isopentenyl diphosphate → Geranylgeranyl diphosphate + Diphosphate in the cytosol. Farnesyltranstransferase (EC 2.5.1.29), encoded by bin_101_peg_1719.

One carbon pool by folate
- S Aminomethyldihydrolipoylprotein CH6NS2X + 5,6,7,8-Tetrahydrofolate → Dihydrolipolprotein H2S2X + 5,10-Methylenetetrahydrofolate + Ammonium in the cytosol. Glycine cleavage complex (EC 2.1.2.10), encoded by bin_101_peg_872.
- Reduced ferredoxin + 3 H+ + 5,10-Methylenetetrahydrofolate → 5-Methyltetrahydrofolate + Oxidized ferredoxin in the cytosol. MRF, encoded by bin_101_peg_536.

Lysine degradation
- Glutaryl-CoA mitochondria ⇌ Crotonoyl-CoA + CO2 + H+ in the cytosol. GCDH, no gene assigned.

Lysine metabolism
- ATP + CoA + Glutarate → ADP + Glutaryl-CoA mitochondria + Phosphate in the cytosol. Glutaryl-CoA synthetase (EC 6.2.1.6), encoded by bin_101_peg_1322.

Putative Transporters
- 4-Aminobutanoate [cytosol] + L-Glutamate [extracellular space] ⇌ 4-Aminobutanoate [extracellular space] + L-Glutamate [cytosol]. 4-aminobutyrate/glutamate antiport, no gene assigned.

Glyoxylate Metabolism
- Glyoxylate + H+ + NADPH → Glycolate + NADP+ in the cytosol. Glycolate dehydrogenase (NADP) (EC 1.1.1.79), encoded by bin_101_peg_1905.

Lipid Metabolism
- ATP + Glycerol → ADP + Glycerol 3-phosphate + H+ in the cytosol. Glycerol kinase (reversible), encoded by bin_101_peg_1594.
- H2O + NAD+ ⇌ AMP + NMN + 2 H+ in the cytosol. NAD diphosphatase, peroxisomal, encoded by bin_101_peg_1128.

Calvin cycle/Pentose phosphate pathway
- (R)-S-Lactoylglutathione ⇌ Reduced glutathione + Methylglyoxal in the cytosol. Glyoxalase I; Ni-dependent (EC 4.4.1.5), no gene assigned.

Glutathione metabolism
- Reduced glutathione + H2O → Cys Gly + L-Glutamate in the cytosol. Glutathione hydralase (periplasmic) (EC 3.4.19.13), encoded by bin_101_peg_387.

Hydrogen production
- H+ + NADPH ⇌ Hydrogen + NADP+ in the cytosol. Bidirectional [NiFe] Hydrogenase (EC 1.12.1.3, 1.12.1.5), encoded by bin_101_peg_1070 and bin_101_peg_1071 and bin_101_peg_1072.

Nitrite metabolism
- 2 H+ + Hydroxylamine + NADH ⇌ H2O + NAD+ + Ammonium in the cytosol. Hydroxylamine reductase (EC 1.7.1.10, 1.7.99.1), encoded by bin_101_peg_321.

Fatty Acid Degradation
- (S)-3-Hydroxybutanoyl-CoA + 4 H+ → Crotonyl-CoA + H2O in the cytosol. HBCH, encoded by bin_101_peg_517.

Teichoic acid biosynthesis
- All trans Hexaprenyl diphosphate + Isopentenyl diphosphate → All-trans-Heptaprenyl diphosphate + Diphosphate in the cytosol. Trans-hexaprenyltranstransferase (EC 2.5.1.-), no gene assigned.

Tyrosine metabolism
- 2-Hydroxyhepta-2-4-dienedioate ⇌ 2-Oxohept-3-ene-1,7-dioate in the cytosol. 2-hydroxyhepta-2,4-diene-1,7-dioate isomerase, encoded by bin_101_peg_1205.
- 2-Oxohept-3-ene-1,7-dioate + H2O → 2,4-Dihydroxyhept-2-enedioate in the cytosol. 2-oxo-hept-3-ene-1,7-dioate hydratase (EC 4.2.1.-), no gene assigned.

Citrate cycle (TCA cycle)
- Isocitrate + NAD+ ⇌ 2-Oxoglutarate + CO2 + NADH in the cytosol. Isocitrate dehydrogenase (NAD) (EC 1.1.1.286, 1.1.1.41), encoded by bin_101_peg_472.

Amino acid metabolism: Valine, Leucine and Isoleucine biosynthesis
- (S)-2-Aceto-2-hydroxybutanoate → (R)-3-Hydroxy-3-methyl-2-oxopentanoate in the cytosol. Ketol-acid reductoisomerase, encoded by bin_101_peg_470.
- (R)-3-Hydroxy-3-methyl-2-oxopentanoate + H+ + NADPH → (R)-2,3-Dihydroxy-3-methylpentanoate + NADP+ in the cytosol. Ketol-acid reductoisomerase, (R)-2,3-Dihydroxy-3-methylpentanoate forming, encoded by bin_101_peg_470.

Fatty acid elongation
- Acetyl-CoA + 20 H+ + 7 Malonyl CoA + 14 NADPH → 7 CO2 + 8 CoA + 6 H2O + Hexadecanoate (n-C16:0) + 14 NADP+ in the cytosol. B-ketoacyl synthetase (palmitate, n-C16:0) (EC 2.3.1.41, 2.3.1.85), encoded by bin_101_peg_1940 or (bin_101_peg_1348 and bin_101_peg_1940) or (bin_101_peg_1052 and bin_101_peg_1348 and bin_101_peg_1940).

Channel-type facilitator
- H+ [extracellular space] + Potassium [cytosol] → H+ [cytosol] + Potassium [extracellular space]. Potassium transport out via proton antiport, encoded by bin_101_peg_39.
- Zinc [extracellular space] → Zinc [cytosol]. Cation Diffusion Facilitator (Cdf) Tcdb:2.A.4.2.3, encoded by bin_101_peg_75.

Mannan Metabolism
- H2O + Mannotriose (beta-1,4) → D-Mannose + Mannobiose (beta-1,4) in the cytosol. Mannase, no gene assigned.
- H2O + Mannobiose (beta-1,4) → 2 D-Mannose in the cytosol. Mannase, no gene assigned.

Inositol Metabolism
- CoA + Malonate semialdehyde + NAD+ → Acetyl-CoA + CO2 + NADH in the cytosol. Methylmalonate-semialdehyde dehydrogenase (malonic semialdehyde) (EC 1.2.1.18, 1.2.1.27), encoded by bin_101_peg_1489.

Propanoate metabolism
- CoA + (S)-Methylmalonate semialdehyde + NAD+ → CO2 + NADH + Propanoyl-CoA in the cytosol. (S)-Methylmalonate semialdehyde:NAD+ oxidoreductase (CoA-propanoylating) (EC 1.2.1.27), encoded by bin_101_peg_1489.
- FAD + Propanoyl-CoA ⇌ FADH2 + Propenoyl-CoA in the cytosol. PPNDH2, encoded by bin_101_peg_1489.

Mannitol Metabolism
- D-Mannitol + NAD+ → D-Fructose + H+ + NADH in the cytosol. Mannitol dehydrogenase (fructose) (EC 1.1.1.11, 1.1.1.67), no gene assigned.
- D-Mannitol + NAD+ ⇌ H+ + D-Mannose + NADH in the cytosol. Mannitol dehydrogenase (EC 1.1.1.255), no gene assigned.

Vitamins and Cofactor Biosynthesis
- FADH2 + H+ + 5,10-Methylenetetrahydrofolate → 5-Methyltetrahydrofolate + FAD in the cytosol. 5,10-methylenetetrahydrofolate reductase (FADH2) (EC 1.7.99.5), encoded by bin_101_peg_536.

Nicotinate and nicotinamide metabolism
- H+ + Nicotinate + 5-Phospho-alpha-D-ribose 1-diphosphate ⇌ Nicotinate D-ribonucleotide + Diphosphate in the cytosol. NAPRTase (rev) (EC 2.4.2.11), encoded by bin_101_peg_404.

Biomass and maintenance functions
- ATP + H2O → ADP + H+ + Phosphate in the cytosol. Nucleoside-triphosphatase (ATP) (EC 3.6.1.15, 3.6.1.3, 3.6.1.5, 3.6.1.8, 3.6.3.1, 3.6.3.10, 3.6.3.11, 3.6.3.12, 3.6.3.14, 3.6.3.15, 3.6.3.16, 3.6.3.17, 3.6.3.18, 3.6.3.19, 3.6.3.2, 3.6.3.20, 3.6.3.21, 3.6.3.22, 3.6.3.23, 3.6.3.24, 3.6.3.25, 3.6.3.26, 3.6.3.27, 3.6.3.28, 3.6.3.29, 3.6.3.3, 3.6.3.30, 3.6.3.31, 3.6.3.32, 3.6.3.33, 3.6.3.34, 3.6.3.35, 3.6.3.36, 3.6.3.37, 3.6.3.38, 3.6.3.39, 3.6.3.4, 3.6.3.40, 3.6.3.41, 3.6.3.42, 3.6.3.43, 3.6.3.44, 3.6.3.46, 3.6.3.47, 3.6.3.48, 3.6.3.49, 3.6.3.5, 3.6.3.50, 3.6.3.51, 3.6.3.52, 3.6.3.53, 3.6.3.54, 3.6.3.6, 3.6.3.7, 3.6.3.8, 3.6.3.9, 3.6.4.1, 3.6.4.10, 3.6.4.11, 3.6.4.12, 3.6.4.13, 3.6.4.2, 3.6.4.3, 3.6.4.4, 3.6.4.5, 3.6.4.6, 3.6.4.7, 3.6.4.8, 3.6.4.9), encoded by bin_101_peg_1018.
- ATP + H2O → ADP + H+ + Phosphate in the cytosol. ATP maintenance requirement (EC 3.6.1.15, 3.6.1.3, 3.6.1.5), no gene assigned.

Aromatic Acid Breakdown
- 5-Carboxy-2-oxohept-3-enedioate + H+ → 2-Hydroxyhepta-2-4-dienedioate + CO2 in the cytosol. OPET decarboxylase, encoded by bin_101_peg_1205.

Ubiquinone and other terpenoid-quinone biosynthesis
- All-trans-Heptaprenyl diphosphate + Isopentenyl diphosphate → All-trans-Octaprenyl diphosphate + Diphosphate in the cytosol. R05611, no gene assigned.

Glycolysis
- CoA + FMN C17H19N4O9P + H+ + Pyruvate → Acetyl-CoA + CO2 + Reduced FMN in the cytosol. PDH2, encoded by bin_101_peg_568.

Gluconeogenesis
- H+ + Lipoamide + Pyruvate → S-Acetyldihydrolipoamide + CO2 in the cytosol. Pyruvate dehydrogenase (lipoamide) (EC 1.2.4.1), no gene assigned.
- S-Acetyldihydrolipoamide + CoA ⇌ Acetyl-CoA + Dihydrolipoamide in the cytosol. Pyruvate dehydrogenase (dihydrolipoamide) reversible (EC 2.3.1.12, 2.3.1.168), no gene assigned.

CoA Biosynthesis
- D-4'-Phosphopantothenate + ATP + L-Cysteine → N-((R)-4-Phosphopantothenoyl)-L-cysteine + AMP + H+ + Diphosphate in the cytosol. 4'-Phosphopantothenate:L-cysteine ligase (EC 6.3.2.5), encoded by bin_101_peg_764.

Purine metabolism (De novo)
- ATP + Glycine + 5-Phospho-beta-D-ribosylamine ⇌ ADP + N1-(5-Phospho-D-ribosyl)glycinamide + H+ + Phosphate in the cytosol. Phosphoribosylamine---glycine ligase (EC 6.3.4.13), encoded by bin_101_peg_940.

Translation
- Alpha-D-Ribose 5-phosphate + Uracil → H2O + Pseudouridine 5 phosphate in the cytosol. Pseudouridylate synthase, no gene assigned.

Raffinose Metabolism
- H2O + Raffinose → D-Fructose + Melibiose in the cytosol. Raffinose hydrolyzing enzyme (EC 3.2.1.26), encoded by bin_101_peg_496.

Alternate Carbon source
- H2O + Raffinose → D-Fructose + Melibiose in the periplasm. Raffinose hydrolase (EC 3.2.1.26), encoded by bin_101_peg_496.

Redox Metabolism
- 6 Reduced ferredoxin + 8 H+ + Sulfite → 6 Oxidized ferredoxin + 3 H2O + Hydrogen sulfide in the cytosol. MNXR84814, no gene assigned.

Phosphate and sulfur
- 3 H2O + Hydrogen sulfide + 3 NADP+ ⇌ 5 H+ + 3 NADPH + Sulfite in the cytosol. Sulfite reductase  NADPH2 (EC 1.8.1.2), no gene assigned.

Sulfur Cysteine and methionine metabolism
- 6 Reduced ferredoxin + 8 H+ + Sulfite → 6 Oxidized ferredoxin + 3 H2O + Hydrogen sulfide in the cytosol. Ferredoxin-sulfite reductase (EC 1.8.7.1), no gene assigned.

Thiamine metabolism
- ATP + Thiamin → AMP + H+ + Thiamine diphosphate in the cytosol. Thiamine diphosphokinase (EC 2.7.6.2), no gene assigned.

Porphyrin and chlorophyll metabolism
- 2 Iron (Fe3+) + NADH → 2 Fe2+ + H+ + NAD+ in the cytosol. Transferrin: NAD+ oxidoreductase, no gene assigned.

Tryptophan metabolism
- 2-Oxoglutarate + L-Tryptophan ⇌ L-Glutamate + Indolepyruvate in the cytosol. Tryptophan transaminase (EC 2.6.1.27), encoded by bin_101_peg_1468 or bin_101_peg_827.

Aminosugar metabolism
- H2O + UDP-N-acetyl-D-glucosamine ⇌ N-Acetyl-D-mannosamine + H+ + UDP in the cytosol. UDP-N-acetyl-D-glucosamine 2-epimerase (Hydrolysis) (EC 3.2.1.183, 5.1.3.14, 5.1.3.7), encoded by bin_101_peg_1309.

Cell Wall/Membrane/Envelope Metabolism
- N-Acetyl-D-glucosamine 1-phosphate + UTP + H+ → Diphosphate + UDP-N-acetyl-D-glucosamine in the cytosol. UDP-N-acetylglucosamine diphosphorylase, encoded by bin_101_peg_415.
- Phosphoenolpyruvate + UDP-N-acetyl-D-glucosamine → Phosphate + UDP-N-acetyl-3-O-(1-carboxyvinyl)-D-glucosamine in the cytosol. UDP-N-acetylglucosamine 1-carboxyvinyltransferase, encoded by bin_101_peg_1099.

Amino sugar and nucleotide sugar metabolism
- H+ + NADH + UDP-N-acetyl-3-O-(1-carboxyvinyl)-D-glucosamine → NAD+ + UDP-N-acetylmuramate in the cytosol. UAGHD, encoded by bin_101_peg_92.